Path2Models BMID000000140743: Sesquiterpenoid and triterpenoid biosynthesis
Organism: Cellulomonas flavigena (strain ATCC 482 / DSM 20109 / NCIB 8073 / NRS 134)
2 reactions and 1 gene.
The model assigns no subsystems; reactions are grouped by the KEGG pathway of their KEGG reaction, so a group may be only a fragment of its pathway. Arrows are two-way because the pipeline did not curate directions.

- 2 Farnesyl diphosphate <-> diphosphate(3-) + presqualene diphosphate in the intracellular. farnesyl-diphosphate:farnesyl-diphosphate farnesyltransferase (EC 2.5.1.-, 2.5.1.103, 2.5.1.21, 2.5.1.96), encoded by MetaCyc_GHDJ_2939_MONOMER.
- H(+) + presqualene diphosphate + NADPH <-> diphosphate(3-) + squalene + NADP(+) in the intracellular. presqualene-diphosphate diphosphate-lyase (reducing, squalene-forming) (EC 1.3.1.-, 1.3.1.96, 2.5.1.21), encoded by MetaCyc_GHDJ_2939_MONOMER.